Path2Models BMID000000141501: Fructose and mannose metabolism
Organism: Staphylococcus aureus (strain Mu50 / ATCC 700699)
14 reactions and 16 genes.
The model assigns no subsystems; reactions are grouped by the KEGG pathway of their KEGG reaction, so a group may be only a fragment of its pathway. Arrows are two-way because the pipeline did not curate directions.

1. D-fructose-1,6-bisphosphate D-glyceraldehyde-3-phosphate-lyase (glycerone-phosphate-forming) (MNXR2184_i), EC 4.1.2.13
   D-fructofuranose 1,6-bisphosphate(4-) ⇌ D-glyceraldehyde 3-phosphate + glycerone phosphate  (intracellular)
   Genes: SAV2125 or SAV2606

2. D-glyceraldehyde-3-phosphate aldose-ketose-isomerase (MNXR5115_i), EC 5.3.1.1
   glycerone phosphate ⇌ D-glyceraldehyde 3-phosphate  (intracellular)
   Genes: SAV0774

3. D-Fructose 1-phosphate D-glyceraldehyde-3-phosphate-lyase (MNXR2185_i), EC 4.1.2.13
   D-glyceraldehyde + glycerone phosphate ⇌ D-fructofuranose 1-phosphate(2-)  (intracellular)
   Genes: SAV2125 or SAV2606

4. Protein-N(pai)-phosphohistidine:sugar N(pai)-phosphotransferase (MNXR59461_i), EC 2.7.1.69
   2 H(+) + Protein histidine + D-fructofuranose 1-phosphate(2-) ⇌ beta-D-fructofuranose + Protein N(pi)-phospho-L-histidine  (intracellular)
   Genes: SAV0700 or SAV2641

5. Protein-N(pai)-phosphohistidine:sugar N(pai)-phosphotransferase (MNXR35750_i), EC 2.7.1.69
   2 H(+) + Protein histidine + D-sorbitol-6-phosphate ⇌ D-mannitol + Protein N(pi)-phospho-L-histidine  (intracellular)
   Genes: SAV2156 or SAV2158

6. D-Glucitol:NAD+ 2-oxidoreductase (MNXR55906_i), EC 1.1.1.12, 1.1.1.14, 1.1.1.15, 1.1.1.9
   H(+) + NADH(2-) + beta-D-fructofuranose ⇌ D-glucitol + NAD(+)  (intracellular)
   Genes: SAV0248 or SAV0250

7. D-Mannitol-1-phosphate:NAD+ 5-oxidoreductase (MNXR35749_i), EC 1.1.1.140, 1.1.1.17
   H(+) + NADH(2-) + beta-D-fructofuranose 6-phosphate(2-) ⇌ NAD(+) + D-sorbitol-6-phosphate  (intracellular)
   Genes: SAV2159

8. ATP:D-fructose 6-phosphotransferase (MNXR35952_i), EC 2.7.1.1, 2.7.1.4
   H(+) + ADP + beta-D-fructofuranose 6-phosphate(2-) ⇌ beta-D-fructofuranose + ATP  (intracellular)
   Genes: SAV2040

9. ATP:D-fructose 1-phosphotransferase (MNXR20480_i), EC 2.7.1.3
   H(+) + ADP + D-fructofuranose 1-phosphate(2-) ⇌ beta-D-fructofuranose + ATP  (intracellular)
   Genes: SAV0700 or SAV2641

10. ATP:D-fructose-1-phosphate 6-phosphotransferase (MNXR2301_i), EC 2.7.1.56
   H(+) + D-fructofuranose 1,6-bisphosphate(4-) + ADP ⇌ ATP + D-fructofuranose 1-phosphate(2-)  (intracellular)
   Genes: SAV0699

11. ATP:D-fructose-6-phosphate 1-phosphotransferase (MNXR39694_i), EC 2.7.1.11
   H(+) + D-fructofuranose 1,6-bisphosphate(4-) + ADP ⇌ ATP + beta-D-fructofuranose 6-phosphate(2-)  (intracellular)
   Genes: SAV1698 or SAV2516

12. D-Fructose-1,6-bisphosphate 1-phosphohydrolase (MNXR39683_i), EC 3.1.3.11
   H2O + D-fructofuranose 1,6-bisphosphate(4-) ⇌ beta-D-fructofuranose 6-phosphate(2-) + phosphate  (intracellular)
   Genes: SAV2516 or SAV1698

13. D-mannose-6-phosphate aldose-ketose-isomerase (MNXR35641_i), EC 5.3.1.8
   beta-D-fructofuranose 6-phosphate(2-) ⇌ D-mannopyranose 6-phosphate(2-)  (intracellular)
   Genes: SAV2143 or SAV2642

14. diphosphate:D-fructose-6-phosphate 1-phosphotransferase (MNXR39690_i), EC 2.7.1.90
   H(+) + D-fructofuranose 1,6-bisphosphate(4-) + phosphate ⇌ diphosphate(3-) + beta-D-fructofuranose 6-phosphate(2-)  (intracellular)
   Genes: SAV1698 or SAV2516

Genes: SAV2125, SAV2606, SAV0774, SAV1698, SAV2516, SAV0700, SAV2641, SAV0248, SAV0250, SAV2156, SAV2158, SAV2040, SAV2159, SAV2143, SAV2642, SAV0699